One subsystem of AGORA2 Bacteroides finegoldii DSM 17565, a genome-scale metabolic model of Bacteroides finegoldii DSM 17565, version 2.01: 862 reactions (part 1 of 4).

1. (S)-propane-1,2-diol diffusion extracellular to periplasm
   (S)-propane-1,2-diol [extracellular space] <=> (S)-propane-1,2-diol [periplasm]

2. S-Propane-1,2-diol facilitated transport, periplasmatic
   (S)-propane-1,2-diol [periplasm] <=> (S)-propane-1,2-diol [cytosol]

3. 1-hydroxy S-ibuprofen-glucuronide diffusion extracellular to periplasm
   1-hydroxy S-ibuprofen-glucuronide [extracellular space] <=> 1-hydroxy S-ibuprofen-glucuronide [periplasm]

4. Glucuronate transport in via proton symport (in),1-hydroxy S-ibuprofen-glucuronide, periplasmatic
   1-hydroxy S-ibuprofen-glucuronide [periplasm] + H+ [periplasm] => 1-hydroxy S-ibuprofen-glucuronide [cytosol] + H+ [cytosol]

5. beta-glucuronidase reaction product export,1-hydroxy S-ibuprofen, periplasmatic
   1-hydroxy S-ibuprofen [cytosol] => 1-hydroxy S-ibuprofen [periplasm]

6. 1-hydroxy S-ibuprofen diffusion extracellular to periplasm
   1-hydroxy S-ibuprofen [extracellular space] <=> 1-hydroxy S-ibuprofen [periplasm]

7. 1-OH-midazolam-glucuronide diffusion extracellular to periplasm
   1-OH-midazolam-glucuronide [extracellular space] <=> 1-OH-midazolam-glucuronide [periplasm]

8. Glucuronate transport in via proton symport 1-OH-midazolam-glucuronide, periplasmatic
   1-OH-midazolam-glucuronide [periplasm] + H+ [periplasm] => 1-OH-midazolam-glucuronide [cytosol] + H+ [cytosol]

9. beta-glucuronidase reaction product export 1-OH-midazolam, periplasmatic
   1-OH-midazolam [cytosol] => 1-OH-midazolam [periplasm]

10. 1-OH-midazolam diffusion extracellular to periplasm
   1-OH-midazolam [extracellular space] <=> 1-OH-midazolam [periplasm]

11. 2-hydroxy-atorvastatin-acyl-glucuronide diffusion extracellular to periplasm
   2-hydroxy-atorvastatin-acyl-glucuronide [extracellular space] <=> 2-hydroxy-atorvastatin-acyl-glucuronide [periplasm]

12. Glucuronate transport in via proton symport 2-hydroxy-atorvastatin-acyl-glucuronide, periplasmatic
   2-hydroxy-atorvastatin-acyl-glucuronide [periplasm] + H+ [periplasm] => 2-hydroxy-atorvastatin-acyl-glucuronide [cytosol] + H+ [cytosol]

13. beta-glucuronidase reaction product export 2-hydroxy-atorvastatin-acid / ortho-hydroxy-atorvastatin acid, periplasmatic
   2-hydroxy-atorvastatin-acid / ortho-hydroxy-atorvastatin acid [cytosol] => 2-hydroxy-atorvastatin-acid / ortho-hydroxy-atorvastatin acid [periplasm]

14. 2-hydroxy-atorvastatin-acid / ortho-hydroxy-atorvastatin acid diffusion extracellular to periplasm
   2-hydroxy-atorvastatin-acid / ortho-hydroxy-atorvastatin acid [extracellular space] <=> 2-hydroxy-atorvastatin-acid / ortho-hydroxy-atorvastatin acid [periplasm]

15. 2-hydroxy-atorvastatin-lactone-glucuronide diffusion extracellular to periplasm
   2-hydroxy-atorvastatin-lactone-glucuronide [extracellular space] <=> 2-hydroxy-atorvastatin-lactone-glucuronide [periplasm]

16. Glucuronate transport in via proton symport 2-hydroxy-atorvastatin-lactone-glucuronide, periplasmatic
   2-hydroxy-atorvastatin-lactone-glucuronide [periplasm] + H+ [periplasm] => 2-hydroxy-atorvastatin-lactone-glucuronide [cytosol] + H+ [cytosol]

17. beta-glucuronidase reaction product export 2-hydroxy-atorvastatin-lactone / ortho-hydroxy-atorvastatin lactone, periplasmatic
   2-hydroxy-atorvastatin-lactone / ortho-hydroxy-atorvastatin lactone [cytosol] => 2-hydroxy-atorvastatin-lactone / ortho-hydroxy-atorvastatin lactone [periplasm]

18. 2-hydroxy-atorvastatin-lactone / ortho-hydroxy-atorvastatin lactone diffusion extracellular to periplasm
   2-hydroxy-atorvastatin-lactone / ortho-hydroxy-atorvastatin lactone [extracellular space] <=> 2-hydroxy-atorvastatin-lactone / ortho-hydroxy-atorvastatin lactone [periplasm]

19. 2-hydroxy S-ibuprofen-glucuronide diffusion extracellular to periplasm
   2-hydroxy S-ibuprofen-glucuronide [extracellular space] <=> 2-hydroxy S-ibuprofen-glucuronide [periplasm]

20. Glucuronate transport in via proton symport (in),2-hydroxy S-ibuprofen-glucuronide, periplasmatic
   2-hydroxy S-ibuprofen-glucuronide [periplasm] + H+ [periplasm] => 2-hydroxy S-ibuprofen-glucuronide [cytosol] + H+ [cytosol]

21. beta-glucuronidase reaction product export,2-hydroxy-S-ibuprofen, periplasmatic
   2-hydroxy-S-ibuprofen [cytosol] => 2-hydroxy-S-ibuprofen [periplasm]

22. 2-hydroxy-S-ibuprofen diffusion extracellular to periplasm
   2-hydroxy-S-ibuprofen [extracellular space] <=> 2-hydroxy-S-ibuprofen [periplasm]

23. 2-Hydroxy Carbamazepine Glucuronide diffusion extracellular to periplasm
   2-Hydroxy Carbamazepine Glucuronide [extracellular space] <=> 2-Hydroxy Carbamazepine Glucuronide [periplasm]

24. Glucuronate transport in via proton symport 2-Hydroxy Carbamazepine Glucuronide, periplasmatic
   2-Hydroxy Carbamazepine Glucuronide [periplasm] + H+ [periplasm] => 2-Hydroxy Carbamazepine Glucuronide [cytosol] + H+ [cytosol]

25. beta-glucuronidase reaction product export 2-Hydroxycarbamazepine, periplasmatic
   2-Hydroxycarbamazepine [cytosol] => 2-Hydroxycarbamazepine [periplasm]

26. 2-Hydroxycarbamazepine diffusion extracellular to periplasm
   2-Hydroxycarbamazepine [extracellular space] <=> 2-Hydroxycarbamazepine [periplasm]

27. 2-Hydroxymetronidazole Glucuronide diffusion extracellular to periplasm
   2-Hydroxymetronidazole Glucuronide [extracellular space] <=> 2-Hydroxymetronidazole Glucuronide [periplasm]

28. Glucuronate transport in via proton symport 2-Hydroxymetronidazole Glucuronide, periplasmatic
   2-Hydroxymetronidazole Glucuronide [periplasm] + H+ [periplasm] => 2-Hydroxymetronidazole Glucuronide [cytosol] + H+ [cytosol]

29. beta-glucuronidase reaction product export 2-Hydroxymetronidazole, periplasmatic
   2-Hydroxymetronidazole [cytosol] => 2-Hydroxymetronidazole [periplasm]

30. 2-Hydroxymetronidazole diffusion extracellular to periplasm
   2-Hydroxymetronidazole [extracellular space] <=> 2-Hydroxymetronidazole [periplasm]

31. 3-hydroxy S-ibuprofen-glucuronide diffusion extracellular to periplasm
   3-hydroxy S-ibuprofen-glucuronide [extracellular space] <=> 3-hydroxy S-ibuprofen-glucuronide [periplasm]

32. Glucuronate transport in via proton symport (in),3-hydroxy S-ibuprofen-glucuronide, periplasmatic
   3-hydroxy S-ibuprofen-glucuronide [periplasm] + H+ [periplasm] => 3-hydroxy S-ibuprofen-glucuronide [cytosol] + H+ [cytosol]

33. beta-glucuronidase reaction product export,3-hydroxy S-ibuprofen, periplasmatic
   3-hydroxy S-ibuprofen [cytosol] => 3-hydroxy S-ibuprofen [periplasm]

34. 3-hydroxy S-ibuprofen diffusion extracellular to periplasm
   3-hydroxy S-ibuprofen [extracellular space] <=> 3-hydroxy S-ibuprofen [periplasm]

35. beta-glucuronidase reaction product export 3-methoxy-acetaminophen, periplasmatic
   3-methoxy-acetaminophen [cytosol] => 3-methoxy-acetaminophen [periplasm]

36. 3-methoxy-acetaminophen diffusion extracellular to periplasm
   3-methoxy-acetaminophen [extracellular space] <=> 3-methoxy-acetaminophen [periplasm]

37. 3-Hydroxy Carbamazepine Glucuronide diffusion extracellular to periplasm
   3-Hydroxy Carbamazepine Glucuronide [extracellular space] <=> 3-Hydroxy Carbamazepine Glucuronide [periplasm]

38. Glucuronate transport in via proton symport 3-Hydroxy Carbamazepine Glucuronide, periplasmatic
   3-Hydroxy Carbamazepine Glucuronide [periplasm] + H+ [periplasm] => 3-Hydroxy Carbamazepine Glucuronide [cytosol] + H+ [cytosol]

39. beta-glucuronidase reaction product export 3-Hydroxycarbamazepine, periplasmatic
   3-Hydroxycarbamazepine [cytosol] => 3-Hydroxycarbamazepine [periplasm]

40. 3-Hydroxycarbamazepine diffusion extracellular to periplasm
   3-Hydroxycarbamazepine [extracellular space] <=> 3-Hydroxycarbamazepine [periplasm]

41. 3-Hydroxydesloratadine Glucuronide diffusion extracellular to periplasm
   3-Hydroxydesloratadine Glucuronide [extracellular space] <=> 3-Hydroxydesloratadine Glucuronide [periplasm]

42. Glucuronate transport in via proton symport 3-Hydroxydesloratadine Glucuronide, periplasmatic
   3-Hydroxydesloratadine Glucuronide [periplasm] + H+ [periplasm] => 3-Hydroxydesloratadine Glucuronide [cytosol] + H+ [cytosol]

43. beta-glucuronidase reaction product export 3-Hydroxydesloratadine, periplasmatic
   3-Hydroxydesloratadine [cytosol] => 3-Hydroxydesloratadine [periplasm]

44. 3-Hydroxydesloratadine diffusion extracellular to periplasm
   3-Hydroxydesloratadine [extracellular space] <=> 3-Hydroxydesloratadine [periplasm]

45. 3-Hydroxy N-Desethylamiodarone Glucuronide (3-Hydroxy_MDEA_Glc) (M15) diffusion extracellular to periplasm
   3-Hydroxy N-Desethylamiodarone Glucuronide (3-Hydroxy_MDEA_Glc) (M15) [extracellular space] <=> 3-Hydroxy N-Desethylamiodarone Glucuronide (3-Hydroxy_MDEA_Glc) (M15) [periplasm]

46. Glucuronate transport in via proton symport 3-Hydroxy N-Desethylamiodarone Glucuronide (3-Hydroxy_MDEA_Glc) (M15), periplasmatic
   3-Hydroxy N-Desethylamiodarone Glucuronide (3-Hydroxy_MDEA_Glc) (M15) [periplasm] + H+ [periplasm] => 3-Hydroxy N-Desethylamiodarone Glucuronide (3-Hydroxy_MDEA_Glc) (M15) [cytosol] + H+ [cytosol]

47. beta-glucuronidase reaction product export 3-Hydroxy N-Desethylamiodarone (3-Hydroxy_MDEA) (M8), periplasmatic
   3-Hydroxy N-Desethylamiodarone (3-Hydroxy_MDEA) (M8) [cytosol] => 3-Hydroxy N-Desethylamiodarone (3-Hydroxy_MDEA) (M8) [periplasm]

48. 3-Hydroxy N-Desethylamiodarone (3-Hydroxy_MDEA) (M8) diffusion extracellular to periplasm
   3-Hydroxy N-Desethylamiodarone (3-Hydroxy_MDEA) (M8) [extracellular space] <=> 3-Hydroxy N-Desethylamiodarone (3-Hydroxy_MDEA) (M8) [periplasm]

49. 3-Hydroxymorphinan O-Glucuronide diffusion extracellular to periplasm
   3-Hydroxymorphinan O-Glucuronide [extracellular space] <=> 3-Hydroxymorphinan O-Glucuronide [periplasm]

50. Glucuronate transport in via proton symport 3-Hydroxymorphinan O-Glucuronide, periplasmatic
   3-Hydroxymorphinan O-Glucuronide [periplasm] + H+ [periplasm] => 3-Hydroxymorphinan O-Glucuronide [cytosol] + H+ [cytosol]

51. beta-glucuronidase reaction product export 3-Hydroxymorphinan, periplasmatic
   3-Hydroxymorphinan [cytosol] => 3-Hydroxymorphinan [periplasm]

52. 3-Hydroxymorphinan diffusion extracellular to periplasm
   3-Hydroxymorphinan [extracellular space] <=> 3-Hydroxymorphinan [periplasm]

53. 4-Dehydroxytempol 1-O-Glucuronide diffusion extracellular to periplasm
   4-Dehydroxytempol 1-O-Glucuronide [extracellular space] <=> 4-Dehydroxytempol 1-O-Glucuronide [periplasm]

54. Glucuronate transport in via proton symport 4-Dehydroxytempol 1-O-Glucuronide, periplasmatic
   4-Dehydroxytempol 1-O-Glucuronide [periplasm] + H+ [periplasm] => 4-Dehydroxytempol 1-O-Glucuronide [cytosol] + H+ [cytosol]

55. beta-glucuronidase reaction product export 4-Dehydroxytempol, periplasmatic
   4-Dehydroxytempol [cytosol] => 4-Dehydroxytempol [periplasm]

56. 4-Dehydroxytempol diffusion extracellular to periplasm
   4-Dehydroxytempol [extracellular space] <=> 4-Dehydroxytempol [periplasm]

57. 4-OH-midazolam-glucuronide diffusion extracellular to periplasm
   4-OH-midazolam-glucuronide [extracellular space] <=> 4-OH-midazolam-glucuronide [periplasm]

58. Glucuronate transport in via proton symport 4-OH-midazolam-glucuronide, periplasmatic
   4-OH-midazolam-glucuronide [periplasm] + H+ [periplasm] => 4-OH-midazolam-glucuronide [cytosol] + H+ [cytosol]

59. beta-glucuronidase reaction product export 4-OH-midazolam, periplasmatic
   4-OH-midazolam [cytosol] => 4-OH-midazolam [periplasm]

60. 4-OH-midazolam diffusion extracellular to periplasm
   4-OH-midazolam [extracellular space] <=> 4-OH-midazolam [periplasm]

61. 4-Hydroxydiclofenac Glucuronide diffusion extracellular to periplasm
   4-Hydroxydiclofenac Glucuronide [extracellular space] <=> 4-Hydroxydiclofenac Glucuronide [periplasm]

62. Glucuronate transport in via proton symport 4-Hydroxydiclofenac Glucuronide, periplasmatic
   4-Hydroxydiclofenac Glucuronide [periplasm] + H+ [periplasm] => 4-Hydroxydiclofenac Glucuronide [cytosol] + H+ [cytosol]

63. beta-glucuronidase reaction product export 4-Hydroxydiclofenac, periplasmatic
   4-Hydroxydiclofenac [cytosol] => 4-Hydroxydiclofenac [periplasm]

64. 4-Hydroxydiclofenac diffusion extracellular to periplasm
   4-Hydroxydiclofenac [extracellular space] <=> 4-Hydroxydiclofenac [periplasm]

65. 4-Hydroxybenzyl Ketoprofen Glucuronide diffusion extracellular to periplasm
   4-Hydroxybenzyl Ketoprofen Glucuronide [extracellular space] <=> 4-Hydroxybenzyl Ketoprofen Glucuronide [periplasm]

66. Glucuronate transport in via proton symport 4-Hydroxybenzyl Ketoprofen Glucuronide, periplasmatic
   4-Hydroxybenzyl Ketoprofen Glucuronide [periplasm] + H+ [periplasm] => 4-Hydroxybenzyl Ketoprofen Glucuronide [cytosol] + H+ [cytosol]

67. beta-glucuronidase reaction product export 4-Hydroxybenzyl Ketoprofen, periplasmatic
   4-Hydroxybenzyl Ketoprofen [cytosol] => 4-Hydroxybenzyl Ketoprofen [periplasm]

68. 4-Hydroxybenzyl Ketoprofen diffusion extracellular to periplasm
   4-Hydroxybenzyl Ketoprofen [extracellular space] <=> 4-Hydroxybenzyl Ketoprofen [periplasm]

69. 4-Hydroxy Levamisole Glucuronide diffusion extracellular to periplasm
   4-Hydroxy Levamisole Glucuronide [extracellular space] <=> 4-Hydroxy Levamisole Glucuronide [periplasm]

70. Glucuronate transport in via proton symport 4-Hydroxy Levamisole Glucuronide, periplasmatic
   4-Hydroxy Levamisole Glucuronide [periplasm] + H+ [periplasm] => 4-Hydroxy Levamisole Glucuronide [cytosol] + H+ [cytosol]

71. beta-glucuronidase reaction product export 4-Hydroxy Levamisole (M1), periplasmatic
   4-Hydroxy Levamisole (M1) [cytosol] => 4-Hydroxy Levamisole (M1) [periplasm]

72. 4-Hydroxy Levamisole (M1) diffusion extracellular to periplasm
   4-Hydroxy Levamisole (M1) [extracellular space] <=> 4-Hydroxy Levamisole (M1) [periplasm]

73. 4-Hydroxymethamphetamine Glucuronide diffusion extracellular to periplasm
   4-Hydroxymethamphetamine Glucuronide [extracellular space] <=> 4-Hydroxymethamphetamine Glucuronide [periplasm]

74. Glucuronate transport in via proton symport 4-Hydroxymethamphetamine Glucuronide, periplasmatic
   4-Hydroxymethamphetamine Glucuronide [periplasm] + H+ [periplasm] => 4-Hydroxymethamphetamine Glucuronide [cytosol] + H+ [cytosol]

75. beta-glucuronidase reaction product export 4-Hydroxymethamphetamine, periplasmatic
   4-Hydroxymethamphetamine [cytosol] => 4-Hydroxymethamphetamine [periplasm]

76. 4-Hydroxymethamphetamine diffusion extracellular to periplasm
   4-Hydroxymethamphetamine [extracellular space] <=> 4-Hydroxymethamphetamine [periplasm]

77. 4-Hydroxypropranolol Glucuronide diffusion extracellular to periplasm
   4-Hydroxypropranolol Glucuronide [extracellular space] <=> 4-Hydroxypropranolol Glucuronide [periplasm]

78. Glucuronate transport in via proton symport 4-Hydroxypropranolol Glucuronide, periplasmatic
   4-Hydroxypropranolol Glucuronide [periplasm] + H+ [periplasm] => 4-Hydroxypropranolol Glucuronide [cytosol] + H+ [cytosol]

79. beta-glucuronidase reaction product export 4-Hydroxypropanolol, periplasmatic
   4-Hydroxypropanolol [cytosol] => 4-Hydroxypropanolol [periplasm]

80. 4-Hydroxypropanolol diffusion extracellular to periplasm
   4-Hydroxypropanolol [extracellular space] <=> 4-Hydroxypropanolol [periplasm]

81. 4-Hydroxy Triazolam Glucuronide diffusion extracellular to periplasm
   4-Hydroxy Triazolam Glucuronide [extracellular space] <=> 4-Hydroxy Triazolam Glucuronide [periplasm]

82. Glucuronate transport in via proton symport 4-Hydroxy Triazolam Glucuronide, periplasmatic
   4-Hydroxy Triazolam Glucuronide [periplasm] + H+ [periplasm] => 4-Hydroxy Triazolam Glucuronide [cytosol] + H+ [cytosol]

83. beta-glucuronidase reaction product export 4-Hydroxytriazolam, periplasmatic
   4-Hydroxytriazolam [cytosol] => 4-Hydroxytriazolam [periplasm]

84. 4-Hydroxytriazolam diffusion extracellular to periplasm
   4-Hydroxytriazolam [extracellular space] <=> 4-Hydroxytriazolam [periplasm]

85. 4-Hydroxyvoriconazole Glucuronide diffusion extracellular to periplasm
   4-Hydroxyvoriconazole Glucuronide [extracellular space] <=> 4-Hydroxyvoriconazole Glucuronide [periplasm]

86. Glucuronate transport in via proton symport 4-Hydroxyvoriconazole Glucuronide, periplasmatic
   4-Hydroxyvoriconazole Glucuronide [periplasm] + H+ [periplasm] => 4-Hydroxyvoriconazole Glucuronide [cytosol] + H+ [cytosol]

87. beta-glucuronidase reaction product export 4-Hydroxyvoriconazole, periplasmatic
   4-Hydroxyvoriconazole [cytosol] => 4-Hydroxyvoriconazole [periplasm]

88. 4-Hydroxyvoriconazole diffusion extracellular to periplasm
   4-Hydroxyvoriconazole [extracellular space] <=> 4-Hydroxyvoriconazole [periplasm]

89. 5-hydroxy-fluvastatin-glucuronide diffusion extracellular to periplasm
   5-hydroxy-fluvastatin-glucuronide [extracellular space] <=> 5-hydroxy-fluvastatin-glucuronide [periplasm]

90. Glucuronate transport in via proton symport 5-hydroxy-fluvastatin-glucuronide, periplasmatic
   5-hydroxy-fluvastatin-glucuronide [periplasm] + H+ [periplasm] => 5-hydroxy-fluvastatin-glucuronide [cytosol] + H+ [cytosol]

91. beta-glucuronidase reaction product export 5-hydroxy-fluvastatin, periplasmatic
   5-hydroxy-fluvastatin [cytosol] => 5-hydroxy-fluvastatin [periplasm]

92. 5-hydroxy-fluvastatin diffusion extracellular to periplasm
   5-hydroxy-fluvastatin [extracellular space] <=> 5-hydroxy-fluvastatin [periplasm]

93. 5-Hydroxy-Sulfapyridine-O-Glucuronide diffusion extracellular to periplasm
   5-Hydroxy-Sulfapyridine-O-Glucuronide [extracellular space] <=> 5-Hydroxy-Sulfapyridine-O-Glucuronide [periplasm]

94. Glucuronate transport in via proton symport 5-Hydroxy-Sulfapyridine-O-Glucuronide, periplasmatic
   5-Hydroxy-Sulfapyridine-O-Glucuronide [periplasm] + H+ [periplasm] => 5-Hydroxy-Sulfapyridine-O-Glucuronide [cytosol] + H+ [cytosol]

95. beta-glucuronidase reaction product export 5-Hydroxy-Sulfapyridine, periplasmatic
   5-Hydroxy-Sulfapyridine [cytosol] => 5-Hydroxy-Sulfapyridine [periplasm]

96. 5-Hydroxy-Sulfapyridine diffusion extracellular to periplasm
   5-Hydroxy-Sulfapyridine [extracellular space] <=> 5-Hydroxy-Sulfapyridine [periplasm]

97. 6-beta-OH-gliclazide-glucuronide diffusion extracellular to periplasm
   6-beta-OH-gliclazide-glucuronide [extracellular space] <=> 6-beta-OH-gliclazide-glucuronide [periplasm]

98. Glucuronate transport in via proton symport 6-beta-OH-gliclazide-glucuronide, periplasmatic
   6-beta-OH-gliclazide-glucuronide [periplasm] + H+ [periplasm] => 6-beta-OH-gliclazide-glucuronide [cytosol] + H+ [cytosol]

99. beta-glucuronidase reaction product export 6-beta-OH-gliclazide, periplasmatic
   6-beta-OH-gliclazide [cytosol] => 6-beta-OH-gliclazide [periplasm]

100. 6-beta-OH-gliclazide diffusion extracellular to periplasm
   6-beta-OH-gliclazide [extracellular space] <=> 6-beta-OH-gliclazide [periplasm]

101. 6-hydroxy-fluvastatin-glucuronide diffusion extracellular to periplasm
   6-hydroxy-fluvastatin-glucuronide [extracellular space] <=> 6-hydroxy-fluvastatin-glucuronide [periplasm]

102. Glucuronate transport in via proton symport 6-hydroxy-fluvastatin-glucuronide, periplasmatic
   6-hydroxy-fluvastatin-glucuronide [periplasm] + H+ [periplasm] => 6-hydroxy-fluvastatin-glucuronide [cytosol] + H+ [cytosol]

103. beta-glucuronidase reaction product export 6-hydroxy-fluvastatin, periplasmatic
   6-hydroxy-fluvastatin [cytosol] => 6-hydroxy-fluvastatin [periplasm]

104. 6-hydroxy-fluvastatin diffusion extracellular to periplasm
   6-hydroxy-fluvastatin [extracellular space] <=> 6-hydroxy-fluvastatin [periplasm]

105. 7-Aminoclonazepam diffusion extracellular to periplasm
   7-Aminoclonazepam [extracellular space] <=> 7-Aminoclonazepam [periplasm]

106. 7-Aminoclonazepam transport, reversible, hypothetical reaction, periplasmatic
   7-Aminoclonazepam [periplasm] <=> 7-Aminoclonazepam [cytosol]

107. 7-beta-OH-gliclazide-glucuronide diffusion extracellular to periplasm
   7-beta-OH-gliclazide-glucuronide [extracellular space] <=> 7-beta-OH-gliclazide-glucuronide [periplasm]

108. Glucuronate transport in via proton symport (in),7-beta-OH-gliclazide-glucuronide, periplasmatic
   7-beta-OH-gliclazide-glucuronide [periplasm] + H+ [periplasm] => 7-beta-OH-gliclazide-glucuronide [cytosol] + H+ [cytosol]

109. beta-glucuronidase reaction product export,7-beta-OH-gliclazide, periplasmatic
   7-beta-OH-gliclazide [cytosol] => 7-beta-OH-gliclazide [periplasm]

110. 7-beta-OH-gliclazide diffusion extracellular to periplasm
   7-beta-OH-gliclazide [extracellular space] <=> 7-beta-OH-gliclazide [periplasm]

111. 7-Dehydrochenodeoxycholate diffusion extracellular to periplasm
   7-Dehydrochenodeoxycholate [extracellular space] <=> 7-Dehydrochenodeoxycholate [periplasm]

112. 3alpha,12alpha-Dihydroxy-7-oxo-5beta-cholanate diffusion extracellular to periplasm
   3alpha,12alpha-Dihydroxy-7-oxo-5beta-cholanate [extracellular space] <=> 3alpha,12alpha-Dihydroxy-7-oxo-5beta-cholanate [periplasm]

113. Bile acid transport, 7-Dehydrocholate, periplasmatic
   3alpha,12alpha-Dihydroxy-7-oxo-5beta-cholanate [periplasm] + H+ [periplasm] <=> 3alpha,12alpha-Dihydroxy-7-oxo-5beta-cholanate [cytosol] + H+ [cytosol]

114. 7-hydroxy-Efavirenz Glucuronide diffusion extracellular to periplasm
   7-hydroxy-Efavirenz Glucuronide [extracellular space] <=> 7-hydroxy-Efavirenz Glucuronide [periplasm]

115. Glucuronate transport in via proton symport 7-hydroxy-Efavirenz Glucuronide, periplasmatic
   7-hydroxy-Efavirenz Glucuronide [periplasm] + H+ [periplasm] => 7-hydroxy-Efavirenz Glucuronide [cytosol] + H+ [cytosol]

116. beta-glucuronidase reaction product export 7-hydroxy-Efavirenz, periplasmatic
   7-hydroxy-Efavirenz [cytosol] => 7-hydroxy-Efavirenz [periplasm]

117. 7-hydroxy-Efavirenz diffusion extracellular to periplasm
   7-hydroxy-Efavirenz [extracellular space] <=> 7-hydroxy-Efavirenz [periplasm]

118. 8,14-Dihydroxyefavirenz Glucuronide diffusion extracellular to periplasm
   8,14-Dihydroxyefavirenz Glucuronide [extracellular space] <=> 8,14-Dihydroxyefavirenz Glucuronide [periplasm]

119. Glucuronate transport in via proton symport 8 14-Dihydroxyefavirenz Glucuronide, periplasmatic
   8,14-Dihydroxyefavirenz Glucuronide [periplasm] + H+ [periplasm] => 8,14-Dihydroxyefavirenz Glucuronide [cytosol] + H+ [cytosol]

120. beta-glucuronidase reaction product export 8 14-Dihydroxyefavirenz, periplasmatic
   8,14-Dihydroxyefavirenz [cytosol] => 8,14-Dihydroxyefavirenz [periplasm]

121. 8,14-Dihydroxyefavirenz diffusion extracellular to periplasm
   8,14-Dihydroxyefavirenz [extracellular space] <=> 8,14-Dihydroxyefavirenz [periplasm]

122. 8-hydroxy-Efavirenz Glucuronide diffusion extracellular to periplasm
   8-hydroxy-Efavirenz Glucuronide [extracellular space] <=> 8-hydroxy-Efavirenz Glucuronide [periplasm]

123. Glucuronate transport in via proton symport 8-hydroxy-Efavirenz Glucuronide, periplasmatic
   8-hydroxy-Efavirenz Glucuronide [periplasm] + H+ [periplasm] => 8-hydroxy-Efavirenz Glucuronide [cytosol] + H+ [cytosol]

124. beta-glucuronidase reaction product export 8-hydroxy-Efavirenz, periplasmatic
   8-hydroxy-Efavirenz [cytosol] => 8-hydroxy-Efavirenz [periplasm]

125. 8-hydroxy-Efavirenz diffusion extracellular to periplasm
   8-hydroxy-Efavirenz [extracellular space] <=> 8-hydroxy-Efavirenz [periplasm]

126. Acetaminophen glucuronide diffusion extracellular to periplasm
   Acetaminophen glucuronide [extracellular space] <=> Acetaminophen glucuronide [periplasm]

127. Glucuronate transport in via proton symport Acetaminophen glucuronide, periplasmatic
   Acetaminophen glucuronide [periplasm] + H+ [periplasm] => Acetaminophen glucuronide [cytosol] + H+ [cytosol]

128. Acetaminophen Glucuronide diffusion extracellular to periplasm
   Acetaminophen Glucuronide [extracellular space] <=> Acetaminophen Glucuronide [periplasm]

129. Glucuronate transport in via proton symport Acetaminophen Glucuronide, periplasmatic
   Acetaminophen Glucuronide [periplasm] + H+ [periplasm] => Acetaminophen Glucuronide [cytosol] + H+ [cytosol]

130. beta-glucuronidase reaction product export Acetaminophen, periplasmatic
   acetaminophen/ paracetamol [cytosol] => acetaminophen/ paracetamol [periplasm]

131. acetaminophen/ paracetamol diffusion extracellular to periplasm
   acetaminophen/ paracetamol [extracellular space] <=> acetaminophen/ paracetamol [periplasm]

132. Acetyl 4-Aminobenzoylglycine Glucuronide diffusion extracellular to periplasm
   Acetyl 4-Aminobenzoylglycine Glucuronide [extracellular space] <=> Acetyl 4-Aminobenzoylglycine Glucuronide [periplasm]

133. Glucuronate transport in via proton symport Acetyl 4-Aminobenzoylglycine Glucuronide, periplasmatic
   Acetyl 4-Aminobenzoylglycine Glucuronide [periplasm] + H+ [periplasm] => Acetyl 4-Aminobenzoylglycine Glucuronide [cytosol] + H+ [cytosol]

134. beta-glucuronidase reaction product export Acetyl 4-Aminobenzoylglycine, periplasmatic
   Acetyl 4-Aminobenzoylglycine [cytosol] => Acetyl 4-Aminobenzoylglycine [periplasm]

135. Acetyl 4-Aminobenzoylglycine diffusion extracellular to periplasm
   Acetyl 4-Aminobenzoylglycine [extracellular space] <=> Acetyl 4-Aminobenzoylglycine [periplasm]

136. acetate diffusion extracellular to periplasm
   Acetate [extracellular space] <=> Acetate [periplasm]

137. acetate transporter, periplasmatic
   Acetate [periplasm] <=> Acetate [cytosol]

138. Adenosine diffusion extracellular to periplasm
   Adenosine [extracellular space] <=> Adenosine [periplasm]

139. Adenosine Transport Cnt3, periplasmatic
   Adenosine [periplasm] + H+ [periplasm] <=> Adenosine [cytosol] + H+ [cytosol]

140. Adenosylcobalamin diffusion extracellular to periplasm
   Adenosylcobalamin [extracellular space] <=> Adenosylcobalamin [periplasm]

141. Adenosylcobalamin transport via ABC system, periplasmatic
   Adenosylcobalamin [periplasm] + ATP [cytosol] + H2O [cytosol] => Adenosylcobalamin [cytosol] + ADP [cytosol] + H+ [cytosol] + phosphate [cytosol]

142. 4-Hydroxyalprazolam Glucuronide diffusion extracellular to periplasm
   4-Hydroxyalprazolam Glucuronide [extracellular space] <=> 4-Hydroxyalprazolam Glucuronide [periplasm]

143. Glucuronate transport in via proton symport 4-Hydroxyalprazolam Glucuronide, periplasmatic
   4-Hydroxyalprazolam Glucuronide [periplasm] + H+ [periplasm] => 4-Hydroxyalprazolam Glucuronide [cytosol] + H+ [cytosol]

144. beta-glucuronidase reaction product export 4-Hydroxyalprazolam, periplasmatic
   4-Hydroxyalprazolam [cytosol] => 4-Hydroxyalprazolam [periplasm]

145. 4-Hydroxyalprazolam diffusion extracellular to periplasm
   4-Hydroxyalprazolam [extracellular space] <=> 4-Hydroxyalprazolam [periplasm]

146. Alpha-Hydroxyalprazolam Glucuronide diffusion extracellular to periplasm
   Alpha-Hydroxyalprazolam Glucuronide [extracellular space] <=> Alpha-Hydroxyalprazolam Glucuronide [periplasm]

147. Glucuronate transport in via proton symport Alpha-Hydroxyalprazolam Glucuronide, periplasmatic
   Alpha-Hydroxyalprazolam Glucuronide [periplasm] + H+ [periplasm] => Alpha-Hydroxyalprazolam Glucuronide [cytosol] + H+ [cytosol]

148. beta-glucuronidase reaction product export Alpha-Hydroxyalprazolam, periplasmatic
   Alpha-Hydroxyalprazolam [cytosol] => Alpha-Hydroxyalprazolam [periplasm]

149. Alpha-Hydroxyalprazolam diffusion extracellular to periplasm
   Alpha-Hydroxyalprazolam [extracellular space] <=> Alpha-Hydroxyalprazolam [periplasm]

150. Desmethylalfentanil Glucuronide (AM14 Glucuronide) diffusion extracellular to periplasm
   Desmethylalfentanil Glucuronide (AM14 Glucuronide) [extracellular space] <=> Desmethylalfentanil Glucuronide (AM14 Glucuronide) [periplasm]

151. Glucuronate transport in via proton symport Desmethylalfentanil Glucuronide (AM14 Glucuronide), periplasmatic
   Desmethylalfentanil Glucuronide (AM14 Glucuronide) [periplasm] + H+ [periplasm] => Desmethylalfentanil Glucuronide (AM14 Glucuronide) [cytosol] + H+ [cytosol]

152. beta-glucuronidase reaction product export Desmethylalfentanil (AM14), periplasmatic
   Desmethylalfentanil (AM14) [cytosol] => Desmethylalfentanil (AM14) [periplasm]

153. Desmethylalfentanil (AM14) diffusion extracellular to periplasm
   Desmethylalfentanil (AM14) [extracellular space] <=> Desmethylalfentanil (AM14) [periplasm]

154. beta-glucuronidase reaction product export AM1c (cyclosporine), periplasmatic
   AM1c (cyclosporine) [cytosol] => AM1c (cyclosporine) [periplasm]

155. AM1c (cyclosporine) diffusion extracellular to periplasm
   AM1c (cyclosporine) [extracellular space] <=> AM1c (cyclosporine) [periplasm]

156. AM1c-glucuronide (cyclosporine) diffusion extracellular to periplasm
   AM1c-glucuronide (cyclosporine) [extracellular space] <=> AM1c-glucuronide (cyclosporine) [periplasm]

157. Glucuronate transport in via proton symport AM1c-glucuronide (cyclosporine), periplasmatic
   AM1c-glucuronide (cyclosporine) [periplasm] + H+ [periplasm] => AM1c-glucuronide (cyclosporine) [cytosol] + H+ [cytosol]

158. N-(4-Hydroxyphenyl)Propanamide Glucuronide (AM5 Glucuronide) diffusion extracellular to periplasm
   N-(4-Hydroxyphenyl)Propanamide Glucuronide (AM5 Glucuronide) [extracellular space] <=> N-(4-Hydroxyphenyl)Propanamide Glucuronide (AM5 Glucuronide) [periplasm]

159. Glucuronate transport in via proton symport N-(4-Hydroxyphenyl)Propanamide Glucuronide (AM5 Glucuronide), periplasmatic
   N-(4-Hydroxyphenyl)Propanamide Glucuronide (AM5 Glucuronide) [periplasm] + H+ [periplasm] => N-(4-Hydroxyphenyl)Propanamide Glucuronide (AM5 Glucuronide) [cytosol] + H+ [cytosol]

160. beta-glucuronidase reaction product export N-(4-Hydroxyphenyl)Propanamide (AM5), periplasmatic
   N-(4-Hydroxyphenyl)Propanamide (AM5) [cytosol] => N-(4-Hydroxyphenyl)Propanamide (AM5) [periplasm]

161. N-(4-Hydroxyphenyl)Propanamide (AM5) diffusion extracellular to periplasm
   N-(4-Hydroxyphenyl)Propanamide (AM5) [extracellular space] <=> N-(4-Hydroxyphenyl)Propanamide (AM5) [periplasm]

162. Desmethylnoralfentanil Glucuronide (AM6 Glucuronide) diffusion extracellular to periplasm
   Desmethylnoralfentanil Glucuronide (AM6 Glucuronide) [extracellular space] <=> Desmethylnoralfentanil Glucuronide (AM6 Glucuronide) [periplasm]

163. Glucuronate transport in via proton symport Desmethylnoralfentanil Glucuronide (AM6 Glucuronide), periplasmatic
   Desmethylnoralfentanil Glucuronide (AM6 Glucuronide) [periplasm] + H+ [periplasm] => Desmethylnoralfentanil Glucuronide (AM6 Glucuronide) [cytosol] + H+ [cytosol]

164. beta-glucuronidase reaction product export Desmethylnoralfentanil (AM6), periplasmatic
   Desmethylnoralfentanil (AM6) [cytosol] => Desmethylnoralfentanil (AM6) [periplasm]

165. Desmethylnoralfentanil (AM6) diffusion extracellular to periplasm
   Desmethylnoralfentanil (AM6) [extracellular space] <=> Desmethylnoralfentanil (AM6) [periplasm]

166. Carboxylamiodarone Glucuronide (M19) diffusion extracellular to periplasm
   Carboxylamiodarone Glucuronide (M19) [extracellular space] <=> Carboxylamiodarone Glucuronide (M19) [periplasm]

167. Glucuronate transport in via proton symport Carboxylamiodarone Glucuronide (M19), periplasmatic
   Carboxylamiodarone Glucuronide (M19) [periplasm] + H+ [periplasm] => Carboxylamiodarone Glucuronide (M19) [cytosol] + H+ [cytosol]

168. beta-glucuronidase reaction product export Carboxylamiodarone (M12), periplasmatic
   Carboxylamiodarone (M12) [cytosol] => Carboxylamiodarone (M12) [periplasm]

169. Carboxylamiodarone (M12) diffusion extracellular to periplasm
   Carboxylamiodarone (M12) [extracellular space] <=> Carboxylamiodarone (M12) [periplasm]

170. Amiodarone Glucuronide (M16) diffusion extracellular to periplasm
   Amiodarone Glucuronide (M16) [extracellular space] <=> Amiodarone Glucuronide (M16) [periplasm]

171. Glucuronate transport in via proton symport Amiodarone Glucuronide (M16), periplasmatic
   Amiodarone Glucuronide (M16) [periplasm] + H+ [periplasm] => Amiodarone Glucuronide (M16) [cytosol] + H+ [cytosol]

172. beta-glucuronidase reaction product export Amiodarone, periplasmatic
   Amiodarone [cytosol] => Amiodarone [periplasm]

173. Amiodarone diffusion extracellular to periplasm
   Amiodarone [extracellular space] <=> Amiodarone [periplasm]

174. Amantadine M6 Glucuronide diffusion extracellular to periplasm
   Amantadine M6 Glucuronide [extracellular space] <=> Amantadine M6 Glucuronide [periplasm]

175. Glucuronate transport in via proton symport Amantadine M6 Glucuronide, periplasmatic
   Amantadine M6 Glucuronide [periplasm] + H+ [periplasm] => Amantadine M6 Glucuronide [cytosol] + H+ [cytosol]

176. beta-glucuronidase reaction product export Oxidation Product Of M3 M6, periplasmatic
   Oxidation Product Of M3 M6 [cytosol] => Oxidation Product Of M3 M6 [periplasm]

177. Oxidation Product Of M3 M6 diffusion extracellular to periplasm
   Oxidation Product Of M3 M6 [extracellular space] <=> Oxidation Product Of M3 M6 [periplasm]

178. 4-Aminobenzoylglycine Glucuronide diffusion extracellular to periplasm
   4-Aminobenzoylglycine Glucuronide [extracellular space] <=> 4-Aminobenzoylglycine Glucuronide [periplasm]

179. Glucuronate transport in via proton symport 4-Aminobenzoylglycine Glucuronide, periplasmatic
   4-Aminobenzoylglycine Glucuronide [periplasm] + H+ [periplasm] => 4-Aminobenzoylglycine Glucuronide [cytosol] + H+ [cytosol]

180. beta-glucuronidase reaction product export 4-Aminobenzoylglycine, periplasmatic
   4-Aminobenzoylglycine [cytosol] => 4-Aminobenzoylglycine [periplasm]

181. 4-Aminobenzoylglycine diffusion extracellular to periplasm
   4-Aminobenzoylglycine [extracellular space] <=> 4-Aminobenzoylglycine [periplasm]

182. 7-Amino Nitrozepam diffusion extracellular to periplasm
   7-Amino Nitrozepam [extracellular space] <=> 7-Amino Nitrozepam [periplasm]

183. 7-Amino Nitrozepam transport, reversible, hypothetical reaction, periplasmatic
   7-Amino Nitrozepam [periplasm] <=> 7-Amino Nitrozepam [cytosol]

184. Arabinotriose diffusion extracellular to periplasm
   Arabinotriose [extracellular space] <=> Arabinotriose [periplasm]

185. L-arabinose diffusion extracellular to periplasm
   L-arabinose [extracellular space] <=> L-arabinose [periplasm]

186. L-arabinose transport via ABC system, periplasmatic, EC 3.6.3.17
   L-arabinose [periplasm] + ATP [cytosol] + H2O [cytosol] => ADP [cytosol] + L-arabinose [cytosol] + H+ [cytosol] + phosphate [cytosol]

187. Arsenobetaine diffusion extracellular to periplasm
   Arsenobetaine [extracellular space] <=> Arsenobetaine [periplasm]

188. arsenobetaine transport in via ABC system, periplasmatic
   Arsenobetaine [periplasm] + ATP [cytosol] + H2O [cytosol] => ADP [cytosol] + Arsenobetaine [cytosol] + H+ [cytosol] + phosphate [cytosol]

189. beta-glucuronidase reaction product export atorvastatin-acid, periplasmatic
   atorvastatin-acid [cytosol] => atorvastatin-acid [periplasm]

190. atorvastatin-acid diffusion extracellular to periplasm
   atorvastatin-acid [extracellular space] <=> atorvastatin-acid [periplasm]

191. atorvastatin-acyl-glucuronide / G2 diffusion extracellular to periplasm
   atorvastatin-acyl-glucuronide / G2 [extracellular space] <=> atorvastatin-acyl-glucuronide / G2 [periplasm]

192. Glucuronate transport in via proton symport atorvastatin-acyl-glucuronide / G2, periplasmatic
   atorvastatin-acyl-glucuronide / G2 [periplasm] + H+ [periplasm] => atorvastatin-acyl-glucuronide / G2 [cytosol] + H+ [cytosol]

193. atorvastatin-ether-glucuronide -G1 diffusion extracellular to periplasm
   atorvastatin-ether-glucuronide -G1 [extracellular space] <=> atorvastatin-ether-glucuronide -G1 [periplasm]

194. Glucuronate transport in via proton symport atorvastatin-ether-glucuronide -G1, periplasmatic
   atorvastatin-ether-glucuronide -G1 [periplasm] + H+ [periplasm] => atorvastatin-ether-glucuronide -G1 [cytosol] + H+ [cytosol]

195. atorvastatin-lactone-ether-glucuronide / G3 diffusion extracellular to periplasm
   atorvastatin-lactone-ether-glucuronide / G3 [extracellular space] <=> atorvastatin-lactone-ether-glucuronide / G3 [periplasm]

196. Glucuronate transport in via proton symport atorvastatin-lactone-ether-glucuronide / G3, periplasmatic
   atorvastatin-lactone-ether-glucuronide / G3 [periplasm] + H+ [periplasm] => atorvastatin-lactone-ether-glucuronide / G3 [cytosol] + H+ [cytosol]

Subsystem: Transport, periplasmatic